One subsystem of AGORA2 Campylobacter jejuni subsp doylei 269 97, a genome-scale metabolic model of Campylobacter jejuni subsp doylei 269 97, version 2.01: 15 reactions and 16 genes.

- 3,4-Dihydroxypyridine + O-Acetyl-L-serine <=> 3-(3,4-Dihydroxypyridin-1-yl)-L-alanine + Acetate + 2 H+ in the cytosol. O3-Acetyl-L-serine acetate-lyase (adding 3,4-dihydroxypyridin-1-yl), encoded by WP_011989719.1.
- L-aspartate + ATP => 4-Phospho-L-aspartate + ADP in the cytosol. aspartate kinase, irreversible, encoded by 360109.1.1088.peg.
- L-Aspartate 4-semialdehyde + NADP+ + phosphate <=> 4-Phospho-L-aspartate + H+ + NADPH in the cytosol. aspartate-semialdehyde dehydrogenase (EC 1.2.1.11), encoded by 360109.1.765_2.peg.
- Choline + NAD+ => betaine aldehyde + H+ + NADH in the cytosol. choline dehydrogenase (EC 1.1.1.-, 1.1.1.1), encoded by WP_011989715.1 or JJD26997_RS08815.
- S-Aminomethyldihydrolipoylprotein + 5,6,7,8-Tetrahydrofolate => Dihydrolipolprotein + 5,10-Methylenetetrahydrofolate + Ammonium in the cytosol. glycine cleavage complex (EC 2.1.2.10), encoded by JJD26997_RS00920 or WP_011989572.1.
- L-serine + 5,6,7,8-Tetrahydrofolate <=> Glycine + H2O + 5,10-Methylenetetrahydrofolate in the cytosol. Glycine Hydroxymethyltransferase, Reversible (EC 2.1.2.1), encoded by 360109.1.1536.peg.
- L-homoserine + NAD+ <=> L-Aspartate 4-semialdehyde + H+ + NADH in the cytosol. homoserine dehydrogenase (NADH) (EC 1.1.1.3), encoded by 360109.1.159.peg.
- L-homoserine + NADP+ <=> L-Aspartate 4-semialdehyde + H+ + NADPH in the cytosol. homoserine dehydrogenase (NADPH) (EC 1.1.1.3), encoded by 360109.1.159.peg.
- ATP + L-homoserine => ADP + H+ + O-phosphonato-L-homoserine(2-) in the cytosol. homoserine kinase (EC 2.7.1.39), encoded by 360109.1.141_6.peg.
- H2O + O-phosphonato-L-homoserine(2-) => phosphate + L-threonine in the cytosol. Threonine Synthase (EC 4.2.3.1), encoded by 360109.1.1191.peg.
- L-threonine => 2-Oxobutanoate + Ammonium in the cytosol. L-Threonine Deaminase (EC 4.3.1.19), encoded by 360109.1.1178_1.peg.
- H2O + H+ + O-Carbamoyl-L-serine <=> CO2 + 2 Ammonium + Pyruvate in the cytosol. O-carbamoyl-L-serine ammonia-lyase (decarboxylating; pyruvate-forming), encoded by WP_011990915.1.
- 3-Phospho-D-glycerate + NAD+ <=> 3-phosphonatooxypyruvate(3-) + H+ + NADH in the cytosol. 3-Phospho-D-glycerateNAD+ 2-oxidoreductase (EC 1.1.1.95), encoded by 360109.1.924.peg.
- 3-phosphonatooxypyruvate(3-) + L-glutamate => 2-Oxoglutarate + O-Phospho-L-serine in the cytosol. Phosphoserine Transaminase (EC 2.6.1.52), encoded by 360109.1.1614_2.peg.
- H2O + O-Phospho-L-serine => phosphate + L-serine in the cytosol. Phosphoserine Phosphatase (L-Serine) (EC 3.1.3.3), encoded by 360109.1.1669_4.peg.

Subsystem: Glycine, serine, alanine, and threonine metabolism